# Cardiolipin Biosynthesis CL(i-12:0/13:0/19:0/19:0) (SMP0669593)

Organism: Rattus norvegicus
Category: Metabolite Pathway / Metabolic
Propagated by homology from SMP0227998

## Summary
Cardiolipin (CL) is an important component of the inner mitochondrial membrane where it constitutes about 20% of the total lipid composition. It is essential for the optimal function of numerous enzymes that are involved in mitochondrial energy metabolism (Wikipedia). Cardiolipin biosynthesis occurs mainly in the mitochondria, but there also exists an alternative synthesis route for CDP-diacylglycerol that takes place in the endoplasmic reticulum. This second route may supplement this pathway. All membrane-localized enzymes are coloured dark green in the image. First, dihydroxyacetone phosphate (or glycerone phosphate) from glycolysis is used by the cytosolic enzyme glycerol-3-phosphate dehydrogenase [NAD(+)] to synthesize sn-glycerol 3-phosphate. Second, the mitochondrial outer membrane enzyme glycerol-3-phosphate acyltransferase esterifies an acyl-group to the sn-1 position of sn-glycerol 3-phosphate to form 1-acyl-sn-glycerol 3-phosphate (lysophosphatidic acid or LPA). Third, the enzyme 1-acyl-sn-glycerol-3-phosphate acyltransferase converts LPA into phosphatidic acid (PA or 1,2-diacyl-sn-glycerol 3-phosphate) by esterifying an acyl-group to the sn-2 position of the glycerol backbone. PA is then transferred to the inner mitochondrial membrane to continue cardiolipin synthesis. Fourth, magnesium-dependent phosphatidate cytidylyltransferase catalyzes the conversion of PA into CDP-diacylglycerol. Fifth, CDP-diacylglycerol--glycerol-3-phosphate 3-phosphatidyltransferase synthesizes phosphatidylglycerophosphate (PGP). Sixth, phosphatidylglycerophosphatase and protein-tyrosine phosphatase dephosphorylates PGP to form phosphatidylglycerol (PG). Last, cardiolipin synthase catalyzes the synthesis of cardiolipin by transferring a phosphatidyl group from a second CDP-diacylglycerol to PG. It requires a divalent metal cation cofactor.

## References
PMID 15057822, PMID 22673903, PMID 15489334, PMID 15632090